AGORA2 Escherichia coli KTE98: Tyrosine metabolism
Organism: Escherichia coli KTE98
11 reactions and 22 genes.

reaction | equation | compartment | EC | gene rule | PMID
34DHOXPEGOX: 3, 4-Dihydroxyphenylethyleneglycol:NAD+ Oxidoreductase | 3,4-Dihydroxymandelaldehyde + H+ + NADH <=> 3,4-Dihydroxyphenylethyleneglycol + NAD+ | cytosol | 1.1.1.1 | A1WI_RS00575 or A1WI_RS18800 or A1WI_RS17185 or A1WI_RS22225 or WP_001058802.1 or A1WI_RS06865 or A1WI_RS07815 | -
GNSTOR: Gentisate:oxygen 1,2-oxidoreductase (decyclizing) | 2,5-dihydroxybenzoate + O2 <=> H+ + Maleylpyruvate | cytosol | - | WP_000131696.1 or A1WI_RS09560 | -
MPTI: 3-Maleylpyruvate cis-trans-isomerase | Maleylpyruvate <=> 3-Fumarylpyruvate | cytosol | - | WP_000861334.1 or WP_016243342.1 | -
L_AROND: Arogenate dehydrogenase (NAD+) | L-Arogenate + NAD+ <=> CO2 + NADH + L-tyrosine | cytosol | 1.3.1.43 | 1182698.3.2541_10_23.peg | -
2IMZS: 2-iminoacetate synthase | S-Adenosyl-L-methionine + NADPH + L-tyrosine <=> 5-Deoxyadenosine + H+ + Iminoglycine + L-methionine + NADP+ + p-Cresol | cytosol | - | 1182698.3.895.peg | -
TYRTA: Tyrosine Transaminase | 2-Oxoglutarate + L-tyrosine <=> 3-(4-hydroxyphenyl)pyruvate + L-glutamate | cytosol | 2.6.1.1, 2.6.1.5, 2.6.1.57, 2.6.1.9 | 1182698.3.2476_21.peg or 1182698.3.3074_21.peg or 1182698.3.3542_21.peg or 1182698.3.4201_20.peg or 1182698.3.80_16.peg | -
34HPPOR: 4-Hydroxyphenylpyruvate:Oxygen Oxidoreductase | 3-(4-hydroxyphenyl)pyruvate + O2 => CO2 + homogentisate | cytosol | 1.13.11.27 | A1WI_RS22505 or A1WI_RS22505 | -
34HPPORdc: 4-Hydroxyphenylpyruvate:oxygen oxidoreductase (decarboxylating) | 2 3-(4-hydroxyphenyl)pyruvate + O2 => 2 4-hydroxyphenylacetate + 2 CO2 | cytosol | - | WP_000815366.1 | -
PPND: prephenate dehydrogenase | NAD+ + Prephenate => 3-(4-hydroxyphenyl)pyruvate + CO2 + NADH | cytosol | 1.3.1.12 | 1182698.3.2541_10_23.peg | -
PPND2: PrephenateNADP+ oxidoreductase(decarboxylating) | NADP+ + Prephenate => 3-(4-hydroxyphenyl)pyruvate + CO2 + NADPH | cytosol | 1.3.1.13 | A1WI_RS11785 | -
PTPT: ATP:[protein]-L-tyrosine O-phosphotransferase (receptor-type) | ATP + H+ + Protein tyrosine <=> Protein Tyrosine Phosphate + ADP | cytosol | - | WP_001222705.1 | -

Genes: 1182698.3.895.peg, A1WI_RS00575, A1WI_RS18800, A1WI_RS17185, A1WI_RS22225, WP_001058802.1, A1WI_RS06865, A1WI_RS07815, A1WI_RS22505, WP_000815366.1, WP_000131696.1, A1WI_RS09560, 1182698.3.2541_10_23.peg, WP_000861334.1, WP_016243342.1, A1WI_RS11785, WP_001222705.1, 1182698.3.2476_21.peg, 1182698.3.3074_21.peg, 1182698.3.3542_21.peg, 1182698.3.4201_20.peg, 1182698.3.80_16.peg